Metabolic pathways - Parasphingorhabdus cellanae (part 4 of 7)
KEGG pathway parj01100
Organism: Parasphingorhabdus cellanae (Prokaryotes > Bacteria > Alphaproteobacteria > Parasphingorhabdus)
Genes are placed on KEGG's reference pathway by orthology. The organism may not use every step.
Only part of this genome's gene assignments is listed here.

[Leucine degradation, leucine => acetoacetate + acetyl-CoA (module M00036, partly present)]
Step 2: 4-Methyl-2-oxopentanoate + Enzyme N6-(lipoyl)lysine => [Dihydrolipoyllysine-residue (2-methylpropanoyl)transferase] S-(3-methylbutanoyl)dihydrolipoyllysine. 4-Methyl-2-oxopentanoate + Thiamin diphosphate <=> 3-Methyl-1-hydroxybutyl-ThPP + CO2 (R07601, EC 1.2.4.4). Catalysed by 2-oxoisovalerate dehydrogenase E1 component subunit alpha: J4G78_18035; 2-oxoisovalerate dehydrogenase E1 component subunit beta: J4G78_00005. Then: 3-Methyl-1-hydroxybutyl-ThPP + Enzyme N6-(lipoyl)lysine <=> [Dihydrolipoyllysine-residue (2-methylpropanoyl)transferase] S-(3-methylbutanoyl)dihydrolipoyllysine + Thiamin diphosphate (R07602, EC 1.2.4.4). Catalysed by 2-oxoisovalerate dehydrogenase E1 component subunit alpha: J4G78_18035; 2-oxoisovalerate dehydrogenase E1 component subunit beta: J4G78_00005.
Step 3: [Dihydrolipoyllysine-residue (2-methylpropanoyl)transferase] S-(3-methylbutanoyl)dihydrolipoyllysine <=> 3-Methylbutanoyl-CoA + Enzyme N6-(dihydrolipoyl)lysine. 3-Methylbutanoyl-CoA + Enzyme N6-(dihydrolipoyl)lysine <=> CoA + [Dihydrolipoyllysine-residue (2-methylpropanoyl)transferase] S-(3-methylbutanoyl)dihydrolipoyllysine (R04097, EC 2.3.1.168). Catalysed by 2-oxoisovalerate dehydrogenase E2 component (dihydrolipoyl transacylase): J4G78_00010.
Step 4: Enzyme N6-(dihydrolipoyl)lysine <=> Enzyme N6-(lipoyl)lysine. Reaction R07618 (lpdA), as in step 6 of module M00009.
Step 5: From the product of step 3: 3-Methylbutanoyl-CoA <=> 3-Methylcrotonyl-CoA. 3-Methylbutanoyl-CoA + FAD <=> 3-Methylcrotonyl-CoA + FADH2 (R04095, EC 1.3.8.4, 1.3.8.7). Catalysed by acyl-CoA dehydrogenase: J4G78_01950, J4G78_05090, J4G78_05105, J4G78_08960, J4G78_09505, J4G78_09855, J4G78_13330, J4G78_17080; isovaleryl-CoA dehydrogenase: J4G78_06215.
Step 6: 3-Methylcrotonyl-CoA <=> 3-Methylglutaconyl-CoA. Reaction R04138.
Step 7: 3-Methylglutaconyl-CoA <=> (S)-3-Hydroxy-3-methylglutaryl-CoA. Reaction R02085.
Step 8: (S)-3-Hydroxy-3-methylglutaryl-CoA <=> Acetoacetate. (S)-3-Hydroxy-3-methylglutaryl-CoA <=> Acetyl-CoA + Acetoacetate (R01360, EC 4.1.3.4). Catalysed by hydroxymethylglutaryl-CoA lyase: J4G78_12880, J4G78_12940.

[PreQ1 biosynthesis, GTP => 7-Aminomethyl-7-deazaguanine (module M00988, partly present)]
Step 1: GTP <=> Formamidopyrimidine nucleoside triphosphate. Reaction R00428 (folE), as in step 1 of module M00126.
Step 2: Formamidopyrimidine nucleoside triphosphate <=> 2,5-Diaminopyrimidine nucleoside triphosphate. Reaction R05046 (folE), as in step 2 of module M00126.
Step 3: 2,5-Diaminopyrimidine nucleoside triphosphate <=> 2,5-Diamino-6-(5'-triphosphoryl-3',4'-trihydroxy-2'-oxopentyl)-amino-4-oxopyrimidine. Reaction R05048 (folE), as in step 3 of module M00126.
Step 4: 2,5-Diamino-6-(5'-triphosphoryl-3',4'-trihydroxy-2'-oxopentyl)-amino-4-oxopyrimidine <=> 7,8-Dihydroneopterin 3'-triphosphate. Reaction R04639 (folE), as in step 4 of module M00126.
Step 5: 7,8-Dihydroneopterin 3'-triphosphate <=> 6-Carboxy-5,6,7,8-tetrahydropterin. Reaction R09959.
Step 6: 6-Carboxy-5,6,7,8-tetrahydropterin <=> 7-Carboxy-7-carbaguanine. 6-Carboxy-5,6,7,8-tetrahydropterin <=> 7-Carboxy-7-carbaguanine + Ammonia (R10002, EC 4.3.99.3). Catalysed by 7-carboxy-7-deazaguanine synthase: queE (J4G78_02710).
Step 7: 7-Carboxy-7-carbaguanine <=> 7-Cyano-7-carbaguanine. 2 ATP + Ammonia + 7-Carboxy-7-carbaguanine <=> 2 AMP + 2 Diphosphate + 7-Cyano-7-carbaguanine (R09978, EC 6.3.4.20). Catalysed by 7-cyano-7-deazaguanine synthase: queC (J4G78_02715).
Step 8: 7-Cyano-7-carbaguanine <=> 7-Aminomethyl-7-carbaguanine. 7-Aminomethyl-7-carbaguanine + 2 NADP+ <=> 7-Cyano-7-carbaguanine + 2 NADPH + 2 H+ (R07605, EC 1.7.1.13). Catalysed by 7-cyano-7-deazaguanine reductase: queF (J4G78_14240).

[Tryptophan biosynthesis, chorismate => tryptophan (module M00023, partly present)]
Step 1: Chorismate <=> Anthranilate. Chorismate + Ammonia <=> Anthranilate + Pyruvate + H2O (R00985, EC 4.1.3.27). Catalysed by anthranilate synthase component I: trpE (J4G78_00315); anthranilate synthase component II: J4G78_00285. Alternatively: Chorismate + L-Glutamine <=> Anthranilate + Pyruvate + L-Glutamate (R00986, EC 4.1.3.27). Catalysed by anthranilate synthase component I: trpE; anthranilate synthase component II: J4G78_00285.
Step 2: Anthranilate <=> N-(5-Phospho-D-ribosyl)anthranilate. N-(5-Phospho-D-ribosyl)anthranilate + Diphosphate <=> Anthranilate + 5-Phospho-alpha-D-ribose 1-diphosphate (R01073, EC 2.4.2.18). Catalysed by anthranilate phosphoribosyltransferase: trpD (J4G78_00275).
Step 3: N-(5-Phospho-D-ribosyl)anthranilate <=> 1-(2-Carboxyphenylamino)-1-deoxy-D-ribulose 5-phosphate (R03509, EC 5.3.1.24). Catalysed by phosphoribosylanthranilate isomerase: J4G78_17800.
Step 4: 1-(2-Carboxyphenylamino)-1-deoxy-D-ribulose 5-phosphate <=> Indoleglycerol phosphate. 1-(2-Carboxyphenylamino)-1-deoxy-D-ribulose 5-phosphate <=> Indoleglycerol phosphate + CO2 + H2O (R03508, EC 4.1.1.48). Catalysed by indole-3-glycerol phosphate synthase: trpC (J4G78_00270).
Step 5: Indoleglycerol phosphate <=> L-Tryptophan. L-Serine + Indoleglycerol phosphate <=> L-Tryptophan + D-Glyceraldehyde 3-phosphate + H2O (R02722, EC 4.2.1.20). Catalysed by tryptophan synthase alpha chain: trpA (J4G78_17790).

[Formaldehyde assimilation, serine pathway (module M00346, partly present)]
Step 1: Glycine <=> L-Serine. 5,10-Methylenetetrahydrofolate + Glycine + H2O <=> Tetrahydrofolate + L-Serine (R00945, EC 2.1.2.1). Catalysed by glycine hydroxymethyltransferase: J4G78_17505.
Step 2: L-Serine <=> Hydroxypyruvate. Reaction R00588.
Step 3: Hydroxypyruvate <=> D-Glycerate. D-Glycerate + NAD+ <=> Hydroxypyruvate + NADH + H+ (R01388, EC 1.1.1.26). Catalysed by glyoxylate reductase: J4G78_03045.
Step 4: D-Glycerate <=> 2-Phospho-D-glycerate. D-Glycerate + ATP <=> 2-Phospho-D-glycerate + ADP (R08572, EC 2.7.1.165). Catalysed by glycerate 2-kinase: J4G78_08935.
Step 5: 2-Phospho-D-glycerate <=> Phosphoenolpyruvate. Reaction R00658 (eno), as in step 9 of module M00001.
Step 6: Phosphoenolpyruvate <=> Oxaloacetate. Orthophosphate + Oxaloacetate <=> H2O + Phosphoenolpyruvate + CO2 (R00345, EC 4.1.1.31). Catalysed by phosphoenolpyruvate carboxylase: ppc (J4G78_14140).
Step 7: Oxaloacetate <=> (S)-Malate. Reaction R00342 (mdh), as in step 10 of module M00009.
Step 8: (S)-Malate <=> L-Malyl-CoA. Reaction R01256.
Step 9: L-Malyl-CoA <=> Glyoxylate. Reaction R00473.
Step 10: Glyoxylate <=> Glycine. Reaction R00588.

[De novo pyrimidine biosynthesis, glutamine (+ PRPP) => UMP (module M00051, partly present)]
Step 1: L-Glutamine <=> Carbamoyl phosphate. 2 ATP + L-Glutamine + HCO3- + H2O <=> 2 ADP + Orthophosphate + L-Glutamate + Carbamoyl phosphate (R00575, EC 6.3.5.5). Catalysed by carbamoyl-phosphate synthase large subunit: carB (J4G78_00750); carbamoyl-phosphate synthase small subunit: carA (J4G78_00725).
Step 2: Carbamoyl phosphate <=> N-Carbamoyl-L-aspartate. Carbamoyl phosphate + L-Aspartate <=> Orthophosphate + N-Carbamoyl-L-aspartate (R01397, EC 2.1.3.2). Catalysed by aspartate carbamoyltransferase catalytic subunit: J4G78_01810.
Step 3: N-Carbamoyl-L-aspartate <=> (S)-Dihydroorotate. (S)-Dihydroorotate + H2O <=> N-Carbamoyl-L-aspartate (R01993, EC 3.5.2.3). Catalysed by dihydroorotase: J4G78_01815, pyrC (J4G78_10375).
Step 4: (S)-Dihydroorotate <=> Orotate. (S)-Dihydroorotate + Quinone <=> Orotate + Hydroquinone (R01868, EC 1.3.5.2). Catalysed by dihydroorotate dehydrogenase: J4G78_06220.
Step 5: Orotate + 5-Phospho-alpha-D-ribose 1-diphosphate <=> Orotidine 5'-phosphate. Orotidine 5'-phosphate + Diphosphate <=> Orotate + 5-Phospho-alpha-D-ribose 1-diphosphate (R01870, EC 2.4.2.10). Catalysed by orotate phosphoribosyltransferase: J4G78_13960.
Step 6: Orotidine 5'-phosphate <=> UMP. Orotidine 5'-phosphate <=> UMP + CO2 (R00965, EC 4.1.1.23). Catalysed by orotidine-5'-phosphate decarboxylase: pyrF (J4G78_17805).

[Siroheme biosynthesis, glutamyl-tRNA => siroheme (module M00846, partly present)]
Step 1: L-Glutamyl-tRNA(Glu) <=> (S)-4-Amino-5-oxopentanoate. Reaction R04109.
Step 2: (S)-4-Amino-5-oxopentanoate <=> 5-Aminolevulinate. Reaction R02272.
Step 3: 5-Aminolevulinate <=> Porphobilinogen. Reaction R00036 (hemB), as in step 4 of module M00121.
Step 4: Porphobilinogen <=> Hydroxymethylbilane. Reaction R00084 (hemC), as in step 5 of module M00121.
Step 5: Hydroxymethylbilane <=> Uroporphyrinogen III. Reaction R03165 (J4G78_09240), as in step 6 of module M00121.
Step 6: Uroporphyrinogen III <=> Precorrin 2. 2 S-Adenosyl-L-methionine + Uroporphyrinogen III <=> 2 S-Adenosyl-L-homocysteine + Precorrin 2 (R03194, EC 2.1.1.107). Catalysed by uroporphyrin-III C-methyltransferase / precorrin-2 dehydrogenase / sirohydrochlorin ferrochelatase: J4G78_13685; uroporphyrin-III C-methyltransferase: cobA (J4G78_03100).
Step 7: Precorrin 2 <=> Sirohydrochlorin. Precorrin 2 + NAD+ <=> Sirohydrochlorin + NADH + H+ (R03947, EC 1.3.1.76). Catalysed by uroporphyrin-III C-methyltransferase / precorrin-2 dehydrogenase / sirohydrochlorin ferrochelatase: J4G78_13685.
Step 8: Sirohydrochlorin <=> Siroheme. Siroheme + 2 H+ <=> Fe2+ + Sirohydrochlorin (R02864, EC 4.99.1.4). Catalysed by uroporphyrin-III C-methyltransferase / precorrin-2 dehydrogenase / sirohydrochlorin ferrochelatase: J4G78_13685.

[Phenylacetate degradation, phenylaxetate => acetyl-CoA/succinyl-CoA (module M00878, partly present)]
Step 1: Phenylacetic acid <=> Phenylacetyl-CoA. ATP + Phenylacetic acid + CoA <=> AMP + Diphosphate + Phenylacetyl-CoA (R02539, EC 6.2.1.30). Catalysed by phenylacetate-CoA ligase: J4G78_13100.
Step 2: Phenylacetyl-CoA <=> 2-(1,2-Epoxy-1,2-dihydrophenyl)acetyl-CoA. Reaction R09838.
Step 3: 2-(1,2-Epoxy-1,2-dihydrophenyl)acetyl-CoA <=> 2-Oxepin-2(3H)-ylideneacetyl-CoA (R09837, EC 5.3.3.18). Catalysed by 2-(1,2-epoxy-1,2-dihydrophenyl)acetyl-CoA isomerase: J4G78_01330.
Step 4: 2-Oxepin-2(3H)-ylideneacetyl-CoA <=> 3-Oxo-5,6-dehydrosuberyl-CoA semialdehyde. Reaction R09836.
Step 5: 3-Oxo-5,6-dehydrosuberyl-CoA semialdehyde <=> 3-Oxo-5,6-dehydrosuberyl-CoA. Reaction R09820.
Step 6: 3-Oxo-5,6-dehydrosuberyl-CoA <=> 5-Carboxy-2-pentenoyl-CoA. 3-Oxo-5,6-dehydrosuberyl-CoA + CoA <=> 5-Carboxy-2-pentenoyl-CoA + Acetyl-CoA (R09839, EC 2.3.1.223). Catalysed by 2-(1,2-epoxy-1,2-dihydrophenyl)acetyl-CoA isomerase: J4G78_01330.
Step 7: 5-Carboxy-2-pentenoyl-CoA <=> (3S)-3-Hydroxyadipyl-CoA. 5-Carboxy-2-pentenoyl-CoA + H2O <=> (3S)-3-Hydroxyadipyl-CoA (R06942, EC 4.2.1.17). Catalysed by enoyl-CoA hydratase: J4G78_15530; 3-hydroxyacyl-CoA dehydrogenase / enoyl-CoA hydratase / 3-hydroxybutyryl-CoA epimerase: J4G78_10625.
Step 8: (3S)-3-Hydroxyadipyl-CoA <=> 3-Oxoadipyl-CoA. (3S)-3-Hydroxyadipyl-CoA + NAD+ <=> 3-Oxoadipyl-CoA + NADH + H+ (R06941, EC 1.1.1.157, 1.1.1.35). Catalysed by 3-hydroxybutyryl-CoA dehydrogenase: J4G78_14180; 3-hydroxyacyl-CoA dehydrogenase / enoyl-CoA hydratase / 3-hydroxybutyryl-CoA epimerase: J4G78_10625.
Step 9: 3-Oxoadipyl-CoA <=> Succinyl-CoA. Succinyl-CoA + Acetyl-CoA <=> CoA + 3-Oxoadipyl-CoA (R00829, EC 2.3.1.16). Catalysed by acetyl-CoA acyltransferase: J4G78_09795, J4G78_13655, J4G78_16470.

[Thiamine biosynthesis, prokaryotes, AIR (+ DXP/tyrosine) => TMP/TPP (module M00127, partly present)]
Step 1: Sulfur-carrier protein <=> Adenylyl-[sulfur-carrier protein]. Reaction R07459.
Step 2: Adenylyl-[sulfur-carrier protein] <=> Thiocarboxy-[sulfur-carrier protein]. Reaction R07461.
Step 3: New starting compound: L-Tyrosine <=> Iminoglycine. Reaction R10246.
Step 4: 1-Deoxy-D-xylulose 5-phosphate + Iminoglycine + Thiocarboxy-[sulfur-carrier protein] <=> 2-[(2R,5Z)-2-Carboxy-4-methylthiazol-5(2H)-ylidene]ethyl phosphate. 1-Deoxy-D-xylulose 5-phosphate + Iminoglycine + Thiocarboxy-[sulfur-carrier protein] <=> 2-[(2R,5Z)-2-Carboxy-4-methylthiazol-5(2H)-ylidene]ethyl phosphate + Sulfur-carrier protein + 2 H2O (R10247, EC 2.8.1.10). Catalysed by thiazole synthase: thiS (J4G78_12505).
Step 5: 2-[(2R,5Z)-2-Carboxy-4-methylthiazol-5(2H)-ylidene]ethyl phosphate <=> 2-(2-Carboxy-4-methylthiazol-5-yl)ethyl phosphate. Reaction R09977.
Step 6: New starting compound: Aminoimidazole ribotide <=> 4-Amino-2-methyl-5-(phosphooxymethyl)pyrimidine. Aminoimidazole ribotide + S-Adenosyl-L-methionine <=> 4-Amino-2-methyl-5-(phosphooxymethyl)pyrimidine + 5'-Deoxyadenosine + L-Methionine + Formate + CO (R03472, EC 4.1.99.17). Catalysed by phosphomethylpyrimidine synthase: thiC (J4G78_03980).
Step 7: 4-Amino-2-methyl-5-(phosphooxymethyl)pyrimidine <=> 4-Amino-5-hydroxymethyl-2-methylpyrimidine diphosphate. ATP + 4-Amino-2-methyl-5-(phosphooxymethyl)pyrimidine <=> ADP + 4-Amino-5-hydroxymethyl-2-methylpyrimidine diphosphate (R04509, EC 2.7.4.7). Catalysed by hydroxymethylpyrimidine/phosphomethylpyrimidine kinase: thiD (J4G78_03245).
Step 8: 4-Amino-5-hydroxymethyl-2-methylpyrimidine diphosphate + 2-(2-Carboxy-4-methylthiazol-5-yl)ethyl phosphate <=> Thiamin monophosphate. 4-Amino-5-hydroxymethyl-2-methylpyrimidine diphosphate + 2-(2-Carboxy-4-methylthiazol-5-yl)ethyl phosphate <=> Thiamin monophosphate + Diphosphate + CO2 (R10712, EC 2.5.1.3). Catalysed by thiamine-phosphate pyrophosphorylase: thiE (J4G78_00090), J4G78_10890.
Step 9: Thiamin monophosphate <=> Thiamin diphosphate. ATP + Thiamin monophosphate <=> ADP + Thiamin diphosphate (R00617, EC 2.7.4.16). Catalysed by thiamine-monophosphate kinase: thiL (J4G78_15110).

[Tyrosine degradation, tyrosine => homogentisate (module M00044, partly present)]
Step 1: L-Tyrosine <=> 3-(4-Hydroxyphenyl)pyruvate. L-Tyrosine + 2-Oxoglutarate <=> 3-(4-Hydroxyphenyl)pyruvate + L-Glutamate (R00734, EC 2.6.1.1, 2.6.1.9). Catalysed by aspartate aminotransferase: J4G78_06350; aspartate aminotransferase: J4G78_16800; histidinol-phosphate aminotransferase: J4G78_11175.
Step 2: 3-(4-Hydroxyphenyl)pyruvate <=> Homogentisate. 3-(4-Hydroxyphenyl)pyruvate + Oxygen <=> Homogentisate + CO2 (R02521, EC 1.13.11.27). Catalysed by 4-hydroxyphenylpyruvate dioxygenase: hppD (J4G78_09740).
Step 3: Homogentisate <=> 4-Maleylacetoacetate. Homogentisate + Oxygen <=> 4-Maleylacetoacetate (R02519, EC 1.13.11.5). Catalysed by homogentisate 1,2-dioxygenase: J4G78_16940.
Step 4: 4-Maleylacetoacetate <=> 4-Fumarylacetoacetate (R03181, EC 5.2.1.2). Catalysed by maleylacetoacetate isomerase: maiA (J4G78_16915).
Step 5: 4-Fumarylacetoacetate <=> Acetoacetate + Fumarate. Acetoacetate + Fumarate <=> 4-Fumarylacetoacetate + H2O (R01364, EC 3.7.1.2). Catalysed by fumarylacetoacetate (FAA) hydrolase: J4G78_09750, J4G78_16945.

[Ubiquinone biosynthesis, prokaryotes, chorismate (+ polyprenyl-PP) => ubiquinol (module M00117, partly present)]
Step 1: Chorismate <=> 4-Hydroxybenzoate. Reaction R01302.
Step 2: 4-Hydroxybenzoate + all-trans-Polyprenyl diphosphate <=> 4-Hydroxy-3-polyprenylbenzoate. all-trans-Polyprenyl diphosphate + 4-Hydroxybenzoate <=> 4-Hydroxy-3-polyprenylbenzoate + Diphosphate (R05000, EC 2.5.1.39). Catalysed by 4-hydroxybenzoate polyprenyltransferase: J4G78_05820.
Step 3: 4-Hydroxy-3-polyprenylbenzoate <=> 2-Polyprenylphenol. Reaction R04985.
Step 4: 2-Polyprenylphenol <=> 2-Polyprenyl-6-hydroxyphenol. Reaction R08768.
Step 5: 2-Polyprenyl-6-hydroxyphenol <=> 2-Polyprenyl-6-methoxyphenol. 2-Polyprenyl-6-hydroxyphenol + S-Adenosyl-L-methionine <=> 2-Polyprenyl-6-methoxyphenol + S-Adenosyl-L-homocysteine (R08769, EC 2.1.1.222). Catalysed by 2-polyprenyl-6-hydroxyphenyl methylase / 3-demethylubiquinone-9 3-methyltransferase: ubiG (J4G78_10135).
Step 6: 2-Polyprenyl-6-methoxyphenol <=> 2-Methoxy-6-all-trans-polyprenyl-1,4-benzoquinol. Reaction R12658.
Step 7: 2-Methoxy-6-all-trans-polyprenyl-1,4-benzoquinol <=> 5-Methoxy-2-methyl-3-(all-trans-polyprenyl)benzene-1,4-diol. S-Adenosyl-L-methionine + 2-Methoxy-6-all-trans-polyprenyl-1,4-benzoquinol <=> S-Adenosyl-L-homocysteine + 5-Methoxy-2-methyl-3-(all-trans-polyprenyl)benzene-1,4-diol (R09737, EC 2.1.1.201). Catalysed by demethylmenaquinone methyltransferase / 2-methoxy-6-polyprenyl-1,4-benzoquinol methylase: J4G78_13740.
Step 8: 5-Methoxy-2-methyl-3-(all-trans-polyprenyl)benzene-1,4-diol <=> 3-Demethylubiquinol. 5-Methoxy-2-methyl-3-(all-trans-polyprenyl)benzene-1,4-diol + Reduced acceptor + Oxygen <=> 3-Demethylubiquinol + Acceptor + H2O (R12067, EC 1.14.99.60). Catalysed by 3-demethoxyubiquinol 3-hydroxylase: J4G78_10175.
Step 9: 3-Demethylubiquinol <=> Ubiquinol. S-Adenosyl-L-methionine + 3-Demethylubiquinol <=> S-Adenosyl-L-homocysteine + Ubiquinol (R12657, EC 2.1.1.64). Catalysed by 2-polyprenyl-6-hydroxyphenyl methylase / 3-demethylubiquinone-9 3-methyltransferase: ubiG.

[Pyridoxal phosphate biosynthesis, erythrose-4P => pyridoxal-P (module M00124, partly present)]
Step 1: D-Erythrose 4-phosphate <=> 4-Phospho-D-erythronate. Reaction R01825.
Step 2: 4-Phospho-D-erythronate <=> 2-Oxo-3-hydroxy-4-phosphobutanoate. Reaction R04210.
Step 3: 2-Oxo-3-hydroxy-4-phosphobutanoate <=> O-Phospho-4-hydroxy-L-threonine. O-Phospho-4-hydroxy-L-threonine + 2-Oxoglutarate <=> 2-Oxo-3-hydroxy-4-phosphobutanoate + L-Glutamate (R05085, EC 2.6.1.52). Catalysed by phosphoserine aminotransferase: J4G78_07740.
Step 4: O-Phospho-4-hydroxy-L-threonine <=> 2-Amino-3-oxo-4-phosphonooxybutyrate. O-Phospho-4-hydroxy-L-threonine + NAD+ <=> 2-Amino-3-oxo-4-phosphonooxybutyrate + NADH + H+ (R05681, EC 1.1.1.262). Catalysed by 4-hydroxythreonine-4-phosphate dehydrogenase: pdxA (J4G78_04455).
Step 5: 2-Amino-3-oxo-4-phosphonooxybutyrate <=> 3-Amino-2-oxopropyl phosphate. 2-Amino-3-oxo-4-phosphonooxybutyrate <=> 3-Amino-2-oxopropyl phosphate + CO2 (R07406, EC 1.1.1.262). Catalysed by 4-hydroxythreonine-4-phosphate dehydrogenase: pdxA.
Step 6: 3-Amino-2-oxopropyl phosphate <=> Pyridoxine phosphate. 3-Amino-2-oxopropyl phosphate + 1-Deoxy-D-xylulose 5-phosphate <=> Pyridoxine phosphate + Orthophosphate + 2 H2O (R05838, EC 2.6.99.2). Catalysed by pyridoxine 5-phosphate synthase: J4G78_13955.
Step 7: Pyridoxine phosphate <=> Pyridoxal phosphate. Pyridoxine phosphate + Oxygen <=> Hydrogen peroxide + Pyridoxal phosphate (R00278, EC 1.4.3.5). Catalysed by pyridoxamine 5'-phosphate oxidase: J4G78_00935, pdxH (J4G78_06630).

[Methylcitrate cycle (module M00982, partly present)]
Step 1: Oxaloacetate + Propanoyl-CoA <=> 2-Methylcitrate. Reaction R00931.
Step 2: 2-Methylcitrate <=> 2-Methyl-trans-aconitate. Reaction R11263.
Step 3: 2-Methyl-trans-aconitate <=> (Z)-But-2-ene-1,2,3-tricarboxylate. Reaction R11264.
Step 4: (Z)-But-2-ene-1,2,3-tricarboxylate <=> (2S,3R)-3-Hydroxybutane-1,2,3-tricarboxylate. (2S,3R)-3-Hydroxybutane-1,2,3-tricarboxylate <=> (Z)-But-2-ene-1,2,3-tricarboxylate + H2O (R04425, EC 4.2.1.99). Catalysed by aconitate hydratase A / 2-methylisocitrate dehydratase: acnA.
Step 5: (2S,3R)-3-Hydroxybutane-1,2,3-tricarboxylate <=> Succinate. (2S,3R)-3-Hydroxybutane-1,2,3-tricarboxylate <=> Pyruvate + Succinate (R00409, EC 4.1.3.30). Catalysed by isocitrate/methylisocitrate lyase: J4G78_04615.
Step 6: Succinate <=> Fumarate. Reaction R02164 (J4G78_03385, J4G78_11620, sdhC, sdhD), as in step 8 of module M00009.
Step 7: Fumarate <=> (S)-Malate. Reaction R01082 (J4G78_14890, fumC), as in step 9 of module M00009.
Step 8: (S)-Malate <=> Oxaloacetate. Reaction R00342 (mdh), as in step 10 of module M00009.

[Glucuronate degradation, glucuronate => pyruvate + glyceraldehyde-3P (module M00061, partly present)]
Step 1: D-Glucuronate <=> D-Fructuronate (R01482, EC 5.3.1.12). Catalysed by glucuronate isomerase: uxaC (J4G78_17000).
Step 2: D-Fructuronate <=> D-Mannonate. D-Mannonate + NAD+ <=> D-Fructuronate + NADH + H+ (R02454, EC 1.1.1.57). Catalysed by fructuronate reductase: J4G78_17005.
Step 3: D-Mannonate <=> 2-Dehydro-3-deoxy-D-gluconate. Reaction R05606.
Step 4: 2-Dehydro-3-deoxy-D-gluconate <=> 2-Dehydro-3-deoxy-6-phospho-D-gluconate. ATP + 2-Dehydro-3-deoxy-D-gluconate <=> ADP + 2-Dehydro-3-deoxy-6-phospho-D-gluconate (R01541, EC 2.7.1.45). Catalysed by 2-dehydro-3-deoxygluconokinase: J4G78_09020.
Step 5: 2-Dehydro-3-deoxy-6-phospho-D-gluconate <=> Pyruvate + D-Glyceraldehyde 3-phosphate. Reaction R05605 (eda, J4G78_13425), as in step 4 of module M00008.

[Assimilatory sulfate reduction, sulfate => H2S (module M00176, partly present)]
Step 1: Sulfate <=> Adenylyl sulfate. ATP + Sulfate <=> Diphosphate + Adenylyl sulfate (R00529, EC 2.7.7.4). Catalysed by bifunctional enzyme CysN/CysC: cysN (J4G78_17185); sulfate adenylyltransferase subunit 2: cysD (J4G78_17190).
Step 2: Adenylyl sulfate <=> 3'-Phosphoadenylyl sulfate. ATP + Adenylyl sulfate <=> ADP + 3'-Phosphoadenylyl sulfate (R00509, EC 2.7.1.25). Catalysed by bifunctional enzyme CysN/CysC: cysN.
Step 3: 3'-Phosphoadenylyl sulfate <=> Sulfite. Thioredoxin + 3'-Phosphoadenylyl sulfate <=> Thioredoxin disulfide + Sulfite + Adenosine 3',5'-bisphosphate (R02021, EC 1.8.4.8). Catalysed by phosphoadenosine phosphosulfate reductase: J4G78_03120.
Step 4: Sulfite <=> Hydrogen sulfide. Hydrogen sulfide + 3 NADP+ + 3 H2O <=> Sulfite + 3 NADPH + 3 H+ (R00858, EC 1.8.1.2). Catalysed by sulfite reductase (NADPH) hemoprotein beta-component: J4G78_03110.

[Adenine ribonucleotide degradation, AMP => Urate (module M00958, partly present)]
Step 1: AMP <=> IMP. Reaction R00181.
Step 2: IMP <=> Inosine. IMP + H2O <=> Inosine + Orthophosphate (R01126, EC 3.1.3.5). Catalysed by 5'/3'-nucleotidase: surE (J4G78_06725).
Step 3: From the substrate of step 1: AMP <=> Adenosine. AMP + H2O <=> Adenosine + Orthophosphate (R00183, EC 3.1.3.5). Catalysed by 5'/3'-nucleotidase: surE.
Step 4: Adenosine <=> Inosine. Adenosine + H2O <=> Inosine + Ammonia (R01560, EC 3.5.4.4). Catalysed by purine-nucleoside/S-methyl-5'-thioadenosine phosphorylase / adenosine deaminase: pgeF (J4G78_08345).
Step 5: Inosine <=> Hypoxanthine. Inosine + Orthophosphate <=> Hypoxanthine + alpha-D-Ribose 1-phosphate (R01863, EC 2.4.2.1). Catalysed by purine-nucleoside/S-methyl-5'-thioadenosine phosphorylase / adenosine deaminase: pgeF.
Step 6: Hypoxanthine <=> Xanthine. Reaction R01768 or R01769.
Step 7: Xanthine <=> Urate. Reaction R02103 or R02107.

[Phenylalanine biosynthesis, chorismate => phenylpyruvate => phenylalanine (module M00024, partly present)]
Step 1: Chorismate <=> Prephenate (R01715, EC 5.4.99.5). Catalysed by chorismate mutase: J4G78_04540.
Step 2: Prephenate <=> Phenylpyruvate. Prephenate <=> Phenylpyruvate + H2O + CO2 (R01373, EC 4.2.1.51). Catalysed by prephenate dehydratase: J4G78_07770.
Step 3: Phenylpyruvate <=> L-Phenylalanine. L-Phenylalanine + 2-Oxoglutarate <=> Phenylpyruvate + L-Glutamate (R00694, EC 2.6.1.1, 2.6.1.9). Catalysed by aspartate aminotransferase: J4G78_06350; aspartate aminotransferase: J4G78_16800; histidinol-phosphate aminotransferase: J4G78_11175.

[Pantothenate biosynthesis, valine/L-aspartate => pantothenate (module M00119, partly present)]
Step 1: L-Valine <=> 3-Methyl-2-oxobutanoic acid. Reaction R01214 (J4G78_01250), as in step 5 of module M00019.
Step 2: 3-Methyl-2-oxobutanoic acid <=> 2-Dehydropantoate. 5,10-Methylenetetrahydrofolate + 3-Methyl-2-oxobutanoic acid + H2O <=> Tetrahydrofolate + 2-Dehydropantoate (R01226, EC 2.1.2.11). Catalysed by 3-methyl-2-oxobutanoate hydroxymethyltransferase: panB (J4G78_16080).
Step 3: 2-Dehydropantoate <=> (R)-Pantoate. Reaction R02472.
Step 4: New starting compound: L-Aspartate <=> beta-Alanine. Reaction R00489.
Step 5: (R)-Pantoate + beta-Alanine <=> Pantothenate. ATP + (R)-Pantoate + beta-Alanine <=> AMP + Diphosphate + Pantothenate (R02473, EC 6.3.2.1). Catalysed by pantoate--beta-alanine ligase: J4G78_10990.

[C4-dicarboxylic acid cycle, phosphoenolpyruvate carboxykinase type (module M00170, partly present)]
Step 1: Phosphoenolpyruvate <=> Oxaloacetate. Reaction R00345 (ppc), as in step 6 of module M00346.
Step 2: Oxaloacetate <=> L-Aspartate. L-Aspartate + 2-Oxoglutarate <=> Oxaloacetate + L-Glutamate (R00355, EC 2.6.1.1). Catalysed by aspartate aminotransferase: J4G78_06350; aspartate aminotransferase: J4G78_16800.
Step 3: L-Aspartate <=> Oxaloacetate. Reaction R00355 (J4G78_06350, J4G78_16800), as in step 2 of module M00170.
Step 4: Oxaloacetate <=> Phosphoenolpyruvate. ATP + Oxaloacetate <=> ADP + Phosphoenolpyruvate + CO2 (R00341, EC 4.1.1.49). Catalysed by phosphoenolpyruvate carboxykinase (ATP): J4G78_02175.

[Isoleucine biosynthesis, pyruvate => 2-oxobutanoate (module M00535, partly present)]
Step 1: Pyruvate <=> (R)-2-Methylmalate. Reaction R07399.
Step 2: (R)-2-Methylmalate <=> 2-Methylmaleate. (R)-2-Methylmalate <=> 2-Methylmaleate + H2O (R03896, EC 4.2.1.35). Catalysed by 3-isopropylmalate/(R)-2-methylmalate dehydratase large subunit: leuC, J4G78_12950; 3-isopropylmalate/(R)-2-methylmalate dehydratase small subunit: leuD.
Step 3: 2-Methylmaleate <=> D-erythro-3-Methylmalate. 2-Methylmaleate + H2O <=> D-erythro-3-Methylmalate (R03898, EC 4.2.1.35). Catalysed by 3-isopropylmalate/(R)-2-methylmalate dehydratase large subunit: leuC, J4G78_12950; 3-isopropylmalate/(R)-2-methylmalate dehydratase small subunit: leuD.
Step 4: D-erythro-3-Methylmalate <=> 2-Oxobutanoate. 2-Oxobutanoate + CO2 + NADH + H+ <=> D-erythro-3-Methylmalate + NAD+ (R00994, EC 1.1.1.85). Catalysed by 3-isopropylmalate dehydrogenase: leuB.

[Arginine succinyltransferase pathway, arginine => glutamate (module M00879, partly present)]
Step 1: L-Arginine <=> N2-Succinyl-L-arginine. Succinyl-CoA + L-Arginine <=> CoA + N2-Succinyl-L-arginine (R00832, EC 2.3.1.109). Catalysed by arginine N-succinyltransferase: J4G78_04480.
Step 2: N2-Succinyl-L-arginine <=> N2-Succinyl-L-ornithine. N2-Succinyl-L-arginine + 2 H2O <=> N2-Succinyl-L-ornithine + CO2 + 2 Ammonia (R04189, EC 3.5.3.23). Catalysed by succinylarginine dihydrolase: J4G78_04485.
Step 3: N2-Succinyl-L-ornithine <=> N-Succinyl-L-glutamate 5-semialdehyde. Reaction R04217.
Step 4: N-Succinyl-L-glutamate 5-semialdehyde <=> N-Succinyl-L-glutamate. N-Succinyl-L-glutamate 5-semialdehyde + NAD+ + H2O <=> N-Succinyl-L-glutamate + NADH + H+ (R05049, EC 1.2.1.71). Catalysed by succinylglutamic semialdehyde dehydrogenase: astD (J4G78_03095).
Step 5: N-Succinyl-L-glutamate <=> L-Glutamate. Reaction R00411.

[Thiamine salvage pathway, HMP/HET => TMP (module M00899, partly present)]
Step 1: 5-(2-Hydroxyethyl)-4-methylthiazole <=> 4-Methyl-5-(2-phosphooxyethyl)thiazole. Reaction R04448.
Step 2: New starting compound: 4-Amino-5-hydroxymethyl-2-methylpyrimidine <=> 4-Amino-2-methyl-5-(phosphooxymethyl)pyrimidine. ATP + 4-Amino-5-hydroxymethyl-2-methylpyrimidine <=> ADP + 4-Amino-2-methyl-5-(phosphooxymethyl)pyrimidine (R03471, EC 2.7.1.49). Catalysed by hydroxymethylpyrimidine/phosphomethylpyrimidine kinase: thiD.
Step 3: 4-Amino-2-methyl-5-(phosphooxymethyl)pyrimidine <=> 4-Amino-5-hydroxymethyl-2-methylpyrimidine diphosphate. Reaction R04509 (thiD), as in step 7 of module M00127.
Step 4: 4-Amino-5-hydroxymethyl-2-methylpyrimidine diphosphate + 4-Methyl-5-(2-phosphooxyethyl)thiazole <=> Thiamin monophosphate. 4-Amino-5-hydroxymethyl-2-methylpyrimidine diphosphate + 4-Methyl-5-(2-phosphooxyethyl)thiazole <=> Diphosphate + Thiamin monophosphate (R03223, EC 2.5.1.3). Catalysed by thiamine-phosphate pyrophosphorylase: thiE, J4G78_10890.

[Okenone biosynthesis, bacteria, lycopene => okenone (module M01043, partly present)]
Step 1: Lycopene <=> gamma-Carotene. Reaction R05341 (crtY), as in step 1 of module M01045.
Step 2: gamma-Carotene <=> 1'-Hydroxy-gamma-carotene. gamma-Carotene + H2O <=> 1'-Hydroxy-gamma-carotene (R07516, EC 4.2.1.131). Catalysed by carotenoid 1,2-hydratase: J4G78_07555.
Step 3: 1'-Hydroxy-gamma-carotene <=> 1'-Hydroxy-1',2'-dihydro-beta,psi-caroten-4'-one. Reaction R12752.
Step 4: 1'-Hydroxy-1',2'-dihydro-beta,psi-caroten-4'-one <=> Thiothece-474. 1'-Hydroxy-1',2'-dihydro-beta,psi-caroten-4'-one + S-Adenosyl-L-methionine <=> Thiothece-474 + S-Adenosyl-L-homocysteine (R12753, EC 2.1.1.210). Catalysed by demethylspheroidene O-methyltransferase: J4G78_07545.
Step 5: Thiothece-474 <=> Okenone. Reaction R07849.

[C10-C20 isoprenoid biosynthesis, bacteria (module M00364, partly present)]
Step 1: Dimethylallyl diphosphate + Isopentenyl diphosphate <=> Geranyl diphosphate. Dimethylallyl diphosphate + Isopentenyl diphosphate <=> Diphosphate + Geranyl diphosphate (R01658, EC 2.5.1.1). Catalysed by farnesyl diphosphate synthase: J4G78_16195.
Step 2: Geranyl diphosphate + Isopentenyl diphosphate <=> trans,trans-Farnesyl diphosphate. Geranyl diphosphate + Isopentenyl diphosphate <=> Diphosphate + trans,trans-Farnesyl diphosphate (R02003, EC 2.5.1.10). Catalysed by farnesyl diphosphate synthase: J4G78_16195.
Step 3: trans,trans-Farnesyl diphosphate + Isopentenyl diphosphate <=> Geranylgeranyl diphosphate. Reaction R02061.

[Methionine degradation (module M00035, partly present)]
Step 1: L-Methionine <=> S-Adenosyl-L-methionine. Orthophosphate + Diphosphate + S-Adenosyl-L-methionine <=> ATP + L-Methionine + H2O (R00177, EC 2.5.1.6). Catalysed by S-adenosylmethionine synthetase: J4G78_12645.
Step 2: S-Adenosyl-L-methionine <=> S-Adenosyl-L-homocysteine. Reaction R04858.
Step 3: S-Adenosyl-L-homocysteine <=> L-Homocysteine. S-Adenosyl-L-homocysteine + H2O <=> Adenosine + L-Homocysteine (R00192, EC 3.13.2.1). Catalysed by adenosylhomocysteinase: J4G78_01525.
Step 4: L-Serine + L-Homocysteine <=> L-Cystathionine. Reaction R01290.

[Guanine ribonucleotide degradation, GMP => Urate (module M00959, partly present)]
Step 1: GMP <=> Guanosine. GMP + H2O <=> Guanosine + Orthophosphate (R01227, EC 3.1.3.5). Catalysed by 5'/3'-nucleotidase: surE.
Step 2: Guanosine <=> Guanine. Guanosine + Orthophosphate <=> Guanine + alpha-D-Ribose 1-phosphate (R02147, EC 2.4.2.1). Catalysed by purine-nucleoside/S-methyl-5'-thioadenosine phosphorylase / adenosine deaminase: pgeF.
Step 3: Guanine <=> Xanthine. Reaction R01676.
Step 4: Xanthine <=> Urate. Reaction R02103 or R02107.

[Lutein biosynthesis, plants, lycopene => lutein (module M01040, partly present)]
Step 1: Lycopene <=> delta-Carotene. Reaction R06963.
Step 2: delta-Carotene <=> alpha-Carotene (R06962, EC 5.5.1.19). Catalysed by lycopene beta-cyclase: crtY.
Step 3: alpha-Carotene <=> Zeinoxanthin. alpha-Carotene + 2 Reduced ferredoxin + H+ + Oxygen <=> Zeinoxanthin + 2 Oxidized ferredoxin + H2O (R07530, EC 1.14.15.24). Catalysed by beta-carotene 3-hydroxylase: J4G78_06185.
Step 4: Zeinoxanthin <=> Lutein. Reaction R07531.

[UDP-MurNAc biosynthesis, anhMurNAc => UDP-MurNAc (module M00996, partly present)]
Step 1: 1,6-Anhydro-N-acetyl-beta-muramate <=> N-Acetylmuramic acid 6-phosphate. Reaction R12755.
Step 2: N-Acetylmuramic acid 6-phosphate <=> N-Acetylmuramate. Reaction R11785.
Step 3: N-Acetylmuramate <=> N-Acetylmuramic acid alpha-1-phosphate. N-Acetylmuramate + ATP <=> N-Acetylmuramic acid alpha-1-phosphate + ADP (R11024, EC 2.7.1.221). Catalysed by N-acetylmuramate 1-kinase: J4G78_00430.
Step 4: N-Acetylmuramic acid alpha-1-phosphate <=> UDP-N-acetylmuramate. N-Acetylmuramic acid alpha-1-phosphate + UTP <=> UDP-N-acetylmuramate + Diphosphate (R11025, EC 2.7.7.99). Catalysed by N-acetyl-alpha-D-muramate 1-phosphate uridylyltransferase: J4G78_00435.

[Further reactions]
  (25R)-3alpha,7alpha,12alpha-Trihydroxy-5beta-cholestan-26-oyl-CoA <=> (25S)-3alpha,7alpha,12alpha-Trihydroxy-5beta-cholestan-26-oyl-CoA (R08734, EC 5.1.99.4). Catalysed by alpha-methylacyl-CoA racemase: J4G78_06750.
  (25R)-3alpha,7alpha-Dihydroxy-5beta-cholestanoyl-CoA <=> (25S)-3alpha,7alpha-Dihydroxy-5beta-cholestanoyl-CoA (R08739, EC 5.1.99.4). Catalysed by alpha-methylacyl-CoA racemase: J4G78_06750.
  Delta7-Avenasterol <=> 5-Dehydroavenasterol. Delta7-Avenasterol + 2 Ferrocytochrome b5 + Oxygen + 2 H+ <=> 5-Dehydroavenasterol + 2 Ferricytochrome b5 + 2 H2O (R07486, EC 1.14.19.20). Catalysed by Delta7-sterol 5-desaturase: J4G78_04005, J4G78_15730.
  Episterol <=> 5-Dehydroepisterol. Episterol + 2 Ferrocytochrome b5 + Oxygen + 2 H+ <=> 5-Dehydroepisterol + 2 Ferricytochrome b5 + 2 H2O (R07491, EC 1.14.19.20). Catalysed by Delta7-sterol 5-desaturase: J4G78_04005, J4G78_15730.
  3-Oxopropanoate <=> 3-Hydroxypropanoate. 3-Hydroxypropanoate + NADP+ <=> 3-Oxopropanoate + NADPH + H+ (R09289, EC 1.1.1.-). Catalysed by 3-hydroxypropanoate dehydrogenase: J4G78_02920.
